Dietary fiber binding in Homo sapiens
Subsystem of GeneralModel (HelikarLab/COMO), a genome-scale metabolic model of Homo sapiens. It holds 12 reactions.

- Beta-Glucans + Glycocholate -> Beta Glucan-Glycocholate Complex in the extracellular. Binding of betaglucans with glycocholate in the intestinal lumen, reducing serum cholsterol levels., no gene assigned. PMID 18302966. oxidized beta glucan forms binds the bile acids more effectively. beta glucan binds bile acids and leads to enhanced excretion, there by the 7-alpha hydroxylase pathway is activated laeding to increased cholesterol catabolism for synthesis of more bile acids (regulates cholesterol metabolism). however the decreased serum cholesterol levels are brought about by many other cumulative effects (water unstirred action of dieatary fibres, glycemic role etc) (PMID: 18302966, Gunness P, Gidley MJ. (2010). Food & Function 1: 149-55).
- Beta-Glucans + Taurocholic acid -> Beta Glucan-Taurocholic Acid Complex in the extracellular. Binding of betaglucans with taurocholate in the intestinal lumen, reducing serum cholsterol levels., no gene assigned. PMID 18302966. oxidized beta glucan forms binds the bile acids more effectively. beta glucan binds bile acids and leads to enhanced excretion, there by the 7-alpha hydroxylase pathway is activated laeding to increased cholesterol catabolism for synthesis of more bile acids (regulates cholesterol metabolism). however the decreased serum cholesterol levels are brought about by many other cumulative effects (water unstirred action of dieatary fibres, glycemic role etc) (PMID: 18302966, Gunness P, Gidley MJ. (2010). Food & Function 1: 149-55).
- Beta-Glucans + Taurodeoxycholic Acid -> Beta Glucan-Taurodeoxycholic Acid Complex in the extracellular. Binding of betaglucans with taurodeoxycholate in the intestinal lumen, reducing serum cholsterol levels., no gene assigned. PMID 18302966. oxidized beta glucan forms binds the bile acids more effectively. beta glucan binds bile acids and leads to enhanced excretion, there by the 7-alpha hydroxylase pathway is activated laeding to increased cholesterol catabolism for synthesis of more bile acids (regulates cholesterol metabolism). however the decreased serum cholesterol levels are brought about by many other cumulative effects (water unstirred action of dieatary fibres, glycemic role etc) (PMID: 18302966, Gunness P, Gidley MJ. (2010). Food & Function 1: 149-55).
- Deoxycholate + Gums -> Guar Gum-Deoxyxholic Acid Complex in the extracellular. Binding of guar gums with deoxyxholic acid in the intestinal lumen, reducing serum cholsterol levels., no gene assigned. PMID 18302966. guar gum binds bile acids and leads to enhanced excretion, there by the 7-alpha hydroxylase pathway is activated laeding to increased cholesterol catabolism for synthesis of more bile acids (regulates cholesterol metabolism). however the decreased serum cholesterol levels are brought about by many other cumulative effects (water unstirred action of dieatary fibres, glycemic role etc) (PMID: 18302966, Gunness P, Gidley MJ. (2010). Food & Function 1: 149-55).
- Glycocholate + Gums -> Guar Gum-Glycocholate Complex in the extracellular. Binding of guar gums with glycocholate in the intestinal lumen, reducing serum cholsterol levels., no gene assigned. PMID 18302966. guar gum binds bile acids and leads to enhanced excretion, there by the 7-alpha hydroxylase pathway is activated laeding to increased cholesterol catabolism for synthesis of more bile acids (regulates cholesterol metabolism). however the decreased serum cholesterol levels are brought about by many other cumulative effects (water unstirred action of dieatary fibres, glycemic role etc) (PMID: 18302966, Gunness P, Gidley MJ. (2010). Food & Function 1: 149-55).
- Gums + Taurocholic acid -> Guar Gum-Taurocholic Acid Complex in the extracellular. Binding of guar gums with taurocholate in the intestinal lumen, reducing serum cholsterol levels., no gene assigned. PMID 18302966. guar gum binds bile acids and leads to enhanced excretion, there by the 7-alpha hydroxylase pathway is activated laeding to increased cholesterol catabolism for synthesis of more bile acids (regulates cholesterol metabolism). however the decreased serum cholesterol levels are brought about by many other cumulative effects (water unstirred action of dieatary fibres, glycemic role etc) (PMID: 18302966, Gunness P, Gidley MJ. (2010). Food & Function 1: 149-55).
- Deoxycholate + H+ + Pectin -> Pectin-Deoxycholic Acid Complex in the extracellular. Binding of pectins with deoxycholic acid in the intestinal lumen, reducing serum cholsterol levels., no gene assigned. PMID 18302966. pectin binds bile acids and leads to enhanced excretion, there by the 7-alpha hydroxylase pathway is activated laeding to increased cholesterol catabolism for synthesis of more bile acids (regulates cholesterol metabolism). however the decreased serum cholesterol levels are brought about by many other cumulative effects (water unstirred action of dieatary fibres, glycemic role etc) (PMID: 18302966, Gunness P, Gidley MJ. (2010). Food & Function 1: 149-55). pectin also binds more effeciently cholic acid.  one proton added to reactants for elemental balancing.
- Glycocholate + H+ + Pectin -> Pectin-Glycocholate Complex in the extracellular. Binding of pectins with glycocholate in the intestinal lumen, reducing serum cholsterol levels., no gene assigned. PMID 18302966. pectin binds bile acids and leads to enhanced excretion, there by the 7-alpha hydroxylase pathway is activated laeding to increased cholesterol catabolism for synthesis of more bile acids (regulates cholesterol metabolism). however the decreased serum cholesterol levels are brought about by many other cumulative effects (water unstirred action of dieatary fibres, glycemic role etc) (PMID: 18302966, Gunness P, Gidley MJ. (2010). Food & Function 1: 149-55). pectin also binds more effeciently cholic acid. one proton added to reactants for elemental balancing.
- H+ + Pectin + Taurocholic acid -> Pectin-Taurocholic Acid Complex in the extracellular. Binding of pectins with taurocholate in the intestinal lumen, reducing serum cholsterol levels., no gene assigned. PMID 18302966. pectin binds bile acids and leads to enhanced excretion, there by the 7-alpha hydroxylase pathway is activated laeding to increased cholesterol catabolism for synthesis of more bile acids (regulates cholesterol metabolism). however the decreased serum cholesterol levels are brought about by many other cumulative effects (water unstirred action of dieatary fibres, glycemic role etc) (PMID: 18302966, Gunness P, Gidley MJ. (2010). Food & Function 1: 149-55). pectin also binds more effeciently cholic acid. one proton added to reactants for elemental balancing.
- Glycocholate + Psyllium -> Psillium-Glycocholic Acid Complex in the extracellular. Binding of psyllium with glycocholate in the intestinal lumen, reducing serum cholsterol levels., no gene assigned. PMID 18302966. psyllium consists of two parts- arabinoxylan, which is a hemi-cellulose and beta-sitosterol. Psyllium binds bile acids and leads to enhanced excretion, there by the 7-alpha hydroxylase pathway is activated laeding to increased cholesterol catabolism for synthesis of more bile acids (regulates cholesterol metabolism). however the decreased serum cholesterol levels are brought about by many other cumulative effects (water unstirred action of dieatary fibres, glycemic role etc) (PMID: 18302966, Gunness P, Gidley MJ. (2010). Food & Function 1: 149-55).
- Psyllium + Taurocholic acid -> Psyllium-Taurocholic Acid Complex in the extracellular. Binding of psyllium with taurocholate in the intestinal lumen, reducing serum cholsterol levels., no gene assigned. PMID 18302966. psyllium consists of two parts- arabinoxylan, which is a hemi-cellulose and beta-sitosterol. Psyllium binds bile acids and leads to enhanced excretion, there by the 7-alpha hydroxylase pathway is activated laeding to increased cholesterol catabolism for synthesis of more bile acids (regulates cholesterol metabolism). however the decreased serum cholesterol levels are brought about by many other cumulative effects (water unstirred action of dieatary fibres, glycemic role etc) (PMID: 18302966, Gunness P, Gidley MJ. (2010). Food & Function 1: 149-55).
- Psyllium + Taurodeoxycholic Acid -> Psyllium-Taurodeoxycholic Acid Complex in the extracellular. Binding of psyllium with taurodeoxycholate in the intestinal lumen, reducing serum cholsterol levels., no gene assigned. PMID 18302966. psyllium consists of two parts- arabinoxylan, which is a hemi-cellulose and beta-sitosterol. Psyllium binds bile acids and leads to enhanced excretion, there by the 7-alpha hydroxylase pathway is activated laeding to increased cholesterol catabolism for synthesis of more bile acids (regulates cholesterol metabolism). however the decreased serum cholesterol levels are brought about by many other cumulative effects (water unstirred action of dieatary fibres, glycemic role etc) (PMID: 18302966, Gunness P, Gidley MJ. (2010). Food & Function 1: 149-55). Deoxycholic acid is a secondary bile salt for